Secondary Metabolites: Histidine Biosynthesis (SMP0468244)

Organism: Escherichia albertii KF1
Category: Metabolite Pathway / Metabolic
Propagated by homology from SMP0001000

Summary:
Histidine biosynthesis starts with a product of PRPP biosynthesis pathway, phosphoribosyl pyrophosphate which interacts with a hydrogen ion through an ATP phosphoribosyltransferase resulting in an pyrophosphate and a phosphoribosyl-ATP. The phosphoribosyl-ATP interacts with water through a phosphoribosyl-AMP cyclohydrolase / phosphoribosyl-ATP pyrophosphatase resulting in the release of pyrophosphate, hydrogen ion and a phosphoribosyl-AMP. The same enzyme proceeds to interact with phosphoribosyl-AMP and water resulting in a 1-(5'-Phosphoribosyl)-5-amino-4-imidazolecarboxamide. The product is then isomerized by a N-(5'-phospho-L-ribosyl-formimino)-5-amino-1-(5'-phosphoribosyl)-4-imidazolecarboxamide isomerase resulting in a PhosphoribosylformiminoAICAR-phosphate, which reacts with L-glutamine through an imidazole glycerol phosphate synthase resulting in a L-glutamic acid, hydrogen ion, 5-aminoimidazole-4-carboxamide and a D-erythro-imidazole-glycerol-phosphate. D-erythro-imidazole-glycerol-phosphate reacts with a imidazoleglycerol-phosphate dehydratase / histidinol-phosphatase, dehydrating the compound and resulting in a imidazole acetol-phosphate. Next, imidazole acetol-phosphate reacts with L-glutamic acid through a histidinol-phosphate aminotransferase, releasing oxoglutaric acid and L-histidinol-phosphate. The latter compound interacts with water and a imidazoleglycerol-phosphate dehydratase / histidinol-phosphatase resulting in L-histidinol and phosphate. L-histidinol interacts with a NAD-driven histidinol dehydrogenase resulting in a Histidinal. Histidinal in turn reacts with water in a NAD driven histidinal dehydrogenase resulting in L-Histidine. L-Histidine then represses ATP phosphoribosyltransferase, regulation its own biosynthesis.